One carbon pool by folate in Yarrowia lipolytica
Subsystem of Genome-scale model of Yarrowia lipolytica W29 (yhong075-sketch/iyali26_gem), a genome-scale metabolic model of Yarrowia lipolytica. It holds 14 reactions and 10 genes.

1. methylenetetrahydrofolate dehydrogenase (NAD) (R549), EC 1.5.1.15
   NAD + 5,10-methylenetetrahydrofolate -> H+_p+1 + NADH + 5,10-methenyl-THF  (cytoplasm)
   Genes: YALI1_B15928g

2. 5,10-methylenetetrahydrofolate reductase (NADPH) (R60), EC 1.5.1.20
   H+_p+1 + NADPH + 5,10-methylenetetrahydrofolate -> NADP(+)_C21H28N7O17P3 + 5-methyltetrahydrofolate  (cytoplasm)
   Genes: YALI1_B19021g or COBRAProtein60

3. methylenetetrahydrofolate dehydrogenase (NADP) (R550), EC 1.5.1.5, 3.5.4.9, 6.3.4.3
   NADP(+)_C21H28N7O17P3 + 5,10-methylenetetrahydrofolate <-> NADPH + 5,10-methenyl-THF + 2 H+_p+1  (cytoplasm)
   Genes: COBRAProtein347 or YALI1_F38386g

4. 5-formethyltetrahydrofolate cyclo-ligase (R64), EC 6.3.3.2
   ATP + 5-formyltetrahydrofolic acid + H+_p+1 -> phosphate + ADP + 5,10-methenyl-THF  (cytoplasm)
   Genes: YALI1_D01489g

5. methenyltetrahydrofolate cyclohydrolase (R543), EC 3.5.4.9, 1.5.1.5, 6.3.4.3
   H2O + 5,10-methenyl-THF <-> H+_p+1 + 10-formyl-THF  (cytoplasm)
   Genes: COBRAProtein347 or YALI1_F38386g

6. dihydrofolate:NADP+ oxidoreductase (R1950), EC 1.5.1.3
   NADP(+)_C21H28N7O17P3 + dihydrofolic acid + 5 H+_p+1 -> NADPH + THF  (cytoplasm)
   Genes: YALI1_C17947g Closed in the default model.

7. formate-tetrahydrofolate ligase (R309), EC 6.3.4.3, 1.5.1.5, 3.5.4.9
   formate + ATP + THF -> phosphate + ADP + 10-formyl-THF + 2 H+_p+1  (cytoplasm)
   Genes: COBRAProtein347 or YALI1_F38386g

8. empty (R1907), EC 2.1.2.2
   H2O + 5,10-methenyl-THF + 5-phospho-ribosyl-glycineamide -> 5'-phosphoribosyl-N-formylglycineamide + THF  (cytoplasm)
   Genes: YALI1_D03865g

9. methylenetetrahydrofolate dehydrogenase (NADP) (R551), EC 1.5.1.5, 3.5.4.9, 6.3.4.3
   5,10-methylenetetrahydrofolate + NADP(+)_C21H28N7O17P3 <-> NADPH + 5,10-methenyl-THF + 2 H+_p+1  (mitochondria)
   Genes: COBRAProtein347 or YALI1_F38386g

10. methenyltetrahydrifikate cyclohydrolase (R542), EC 3.5.4.9, 1.5.1.5, 6.3.4.3
   H2O + 5,10-methenyl-THF <-> H+_p+1 + 10-formyl-THF  (mitochondria)
   Genes: COBRAProtein347 or YALI1_F38386g

11. dihydrofolate:NADP+ oxidoreductase (R1951), EC 1.5.1.3
   NADP(+)_C21H28N7O17P3 + dihydrofolic acid + 5 H+_p+1 -> THF + NADPH  (mitochondria)
   Genes: YALI1_C17947g Closed in the default model.

12. formate-tetrahydrofolate ligase (R310), EC 6.3.4.3, 1.5.1.5, 3.5.4.9
   ATP + THF + formate -> phosphate + ADP + 10-formyl-THF + 2 H+_p+1  (mitochondria)
   Genes: COBRAProtein347 or YALI1_F38386g

13. methionyl-tRNA formyltransferase (R546), EC 2.1.2.9
   10-formyl-THF + Met-tRNA(Met) -> H+_p+1 + THF + fMet-tRNA(fMet)  (mitochondria)
   Genes: YALI1_F10110g

14. tetrahydrofolate aminomethyltransferase (R748), EC 2.1.2.10
   H2O + 5,10-methenyl-THF -> H+_p+1 + 5-formyltetrahydrofolic acid  (mitochondria)
   Genes: YALI1_F04082g